# Biosynthesis of secondary metabolites - Hyphobacterium sp. CCMP332 (part 1 of 2)
KEGG pathway hyt01110
Organism: Hyphobacterium sp. CCMP332 (Prokaryotes > Bacteria > Alphaproteobacteria > Hyphobacterium)
The steps and any description are KEGG's general ones. This genome's genes are matched to them by orthology.
Class: Pathway map

Histidine biosynthesis, PRPP => histidine (module M00026, complete in this genome)
(1) 5-Phospho-alpha-D-ribose 1-diphosphate <=> 1-(5-Phospho-D-ribosyl)-ATP. 1-(5-Phospho-D-ribosyl)-ATP + Diphosphate <=> ATP + 5-Phospho-alpha-D-ribose 1-diphosphate (R01071, EC 2.4.2.17). Catalysed by ATP phosphoribosyltransferase: HXX25_05470.
(2) 1-(5-Phospho-D-ribosyl)-ATP <=> Phosphoribosyl-AMP. 1-(5-Phospho-D-ribosyl)-ATP + H2O <=> Phosphoribosyl-AMP + Diphosphate (R04035, EC 3.6.1.31). Catalysed by phosphoribosyl-AMP cyclohydrolase / phosphoribosyl-ATP pyrophosphohydrolase: HXX25_05440.
(3) Phosphoribosyl-AMP <=> 5-(5-Phospho-D-ribosylaminoformimino)-1-(5-phosphoribosyl)-imidazole-4-carboxamide. Phosphoribosyl-AMP + H2O <=> 5-(5-Phospho-D-ribosylaminoformimino)-1-(5-phosphoribosyl)-imidazole-4-carboxamide (R04037, EC 3.5.4.19). Catalysed by phosphoribosyl-AMP cyclohydrolase / phosphoribosyl-ATP pyrophosphohydrolase: HXX25_05440.
(4) 5-(5-Phospho-D-ribosylaminoformimino)-1-(5-phosphoribosyl)-imidazole-4-carboxamide <=> N-(5'-Phospho-D-1'-ribulosylformimino)-5-amino-1-(5''-phospho-D-ribosyl)-4-imidazolecarboxamide (R04640, EC 5.3.1.16). Catalysed by phosphoribosylformimino-5-aminoimidazole carboxamide ribotide isomerase: hisA (HXX25_05450).
(5) N-(5'-Phospho-D-1'-ribulosylformimino)-5-amino-1-(5''-phospho-D-ribosyl)-4-imidazolecarboxamide <=> D-erythro-1-(Imidazol-4-yl)glycerol 3-phosphate. N-(5'-Phospho-D-1'-ribulosylformimino)-5-amino-1-(5''-phospho-D-ribosyl)-4-imidazolecarboxamide + L-Glutamine <=> D-erythro-1-(Imidazol-4-yl)glycerol 3-phosphate + 1-(5'-Phosphoribosyl)-5-amino-4-imidazolecarboxamide + L-Glutamate (R04558, EC 4.3.2.10). Catalysed by imidazole glycerol-phosphate synthase subunit HisF: hisF (HXX25_05445); imidazole glycerol-phosphate synthase subunit HisH: hisH (HXX25_05455).
(6) D-erythro-1-(Imidazol-4-yl)glycerol 3-phosphate <=> 3-(Imidazol-4-yl)-2-oxopropyl phosphate. D-erythro-1-(Imidazol-4-yl)glycerol 3-phosphate <=> 3-(Imidazol-4-yl)-2-oxopropyl phosphate + H2O (R03457, EC 4.2.1.19). Catalysed by imidazoleglycerol-phosphate dehydratase / histidinol-phosphatase: hisB (HXX25_05460).
(7) 3-(Imidazol-4-yl)-2-oxopropyl phosphate <=> L-Histidinol phosphate. L-Histidinol phosphate + 2-Oxoglutarate <=> 3-(Imidazol-4-yl)-2-oxopropyl phosphate + L-Glutamate (R03243, EC 2.6.1.9). Catalysed by histidinol-phosphate aminotransferase: HXX25_00760.
(8) L-Histidinol phosphate <=> L-Histidinol. L-Histidinol phosphate + H2O <=> L-Histidinol + Orthophosphate (R03013, EC 3.1.3.15). Catalysed by imidazoleglycerol-phosphate dehydratase / histidinol-phosphatase: hisB.
(9) L-Histidinol <=> L-Histidinal. L-Histidinol + NAD+ <=> L-Histidinal + NADH + H+ (R03012, EC 1.1.1.23). Catalysed by histidinol dehydrogenase: hisD (HXX25_05465).
(10) L-Histidinal <=> L-Histidine. L-Histidinal + H2O + NAD+ <=> L-Histidine + NADH + H+ (R01163, EC 1.1.1.23). Catalysed by histidinol dehydrogenase: hisD.

Tryptophan biosynthesis, chorismate => tryptophan (module M00023, complete in this genome)
(1) Chorismate <=> Anthranilate. Chorismate + Ammonia <=> Anthranilate + Pyruvate + H2O (R00985, EC 4.1.3.27). Catalysed by anthranilate synthase component I: trpE (HXX25_04575); anthranilate synthase component II: HXX25_04565. Alternatively: Chorismate + L-Glutamine <=> Anthranilate + Pyruvate + L-Glutamate (R00986, EC 4.1.3.27). Catalysed by anthranilate synthase component I: trpE; anthranilate synthase component II: HXX25_04565.
(2) Anthranilate <=> N-(5-Phospho-D-ribosyl)anthranilate. N-(5-Phospho-D-ribosyl)anthranilate + Diphosphate <=> Anthranilate + 5-Phospho-alpha-D-ribose 1-diphosphate (R01073, EC 2.4.2.18). Catalysed by anthranilate phosphoribosyltransferase: trpD (HXX25_04560).
(3) N-(5-Phospho-D-ribosyl)anthranilate <=> 1-(2-Carboxyphenylamino)-1-deoxy-D-ribulose 5-phosphate (R03509, EC 5.3.1.24). Catalysed by phosphoribosylanthranilate isomerase: HXX25_12605.
(4) 1-(2-Carboxyphenylamino)-1-deoxy-D-ribulose 5-phosphate <=> Indoleglycerol phosphate. 1-(2-Carboxyphenylamino)-1-deoxy-D-ribulose 5-phosphate <=> Indoleglycerol phosphate + CO2 + H2O (R03508, EC 4.1.1.48). Catalysed by indole-3-glycerol phosphate synthase: trpC (HXX25_04555).
(5) Indoleglycerol phosphate <=> L-Tryptophan. L-Serine + Indoleglycerol phosphate <=> L-Tryptophan + D-Glyceraldehyde 3-phosphate + H2O (R02722, EC 4.2.1.20). Catalysed by tryptophan synthase alpha chain: HXX25_12615; tryptophan synthase beta chain: trpB (HXX25_12610).

Glyoxylate cycle (module M00012, complete in this genome)
(1) Acetyl-CoA + Oxaloacetate <=> Citrate. Citrate + CoA <=> Acetyl-CoA + H2O + Oxaloacetate (R00351, EC 2.3.3.1). Catalysed by citrate synthase: gltA (HXX25_04530).
(2) Citrate <=> cis-Aconitate. Citrate <=> cis-Aconitate + H2O (R01325, EC 4.2.1.3). Catalysed by aconitate hydratase: acnA (HXX25_10930).
(3) cis-Aconitate <=> Isocitrate. Isocitrate <=> cis-Aconitate + H2O (R01900, EC 4.2.1.3). Catalysed by aconitate hydratase: acnA.
(4) Isocitrate <=> Glyoxylate. Isocitrate <=> Succinate + Glyoxylate (R00479, EC 4.1.3.1). Catalysed by isocitrate/methylisocitrate lyase: aceA (HXX25_13165).
(5) Acetyl-CoA + Glyoxylate <=> (S)-Malate. (S)-Malate + CoA <=> Acetyl-CoA + H2O + Glyoxylate (R00472, EC 2.3.3.9). Catalysed by malate synthase: aceB (HXX25_13170).
(6) (S)-Malate <=> Oxaloacetate. (S)-Malate + NAD+ <=> Oxaloacetate + NADH + H+ (R00342, EC 1.1.1.37). Catalysed by malate dehydrogenase: mdh (HXX25_12710).

dTDP-L-Rha biosynthesis, Glc-1P => dTDP-L-Rha (module M00793, complete in this genome)
(1) D-Glucose 1-phosphate <=> dTDP-glucose. dTTP + D-Glucose 1-phosphate <=> Diphosphate + dTDP-glucose (R02328, EC 2.7.7.24). Catalysed by glucose-1-phosphate thymidylyltransferase: rfbA (HXX25_08765).
(2) dTDP-glucose <=> dTDP-4-oxo-6-deoxy-D-glucose. dTDP-glucose <=> dTDP-4-oxo-6-deoxy-D-glucose + H2O (R06513, EC 4.2.1.46). Catalysed by dTDP-glucose 4,6-dehydratase: rfbB (HXX25_08770).
(3) dTDP-4-oxo-6-deoxy-D-glucose <=> dTDP-4-dehydro-beta-L-rhamnose (R06514, EC 5.1.3.13). Catalysed by dTDP-4-dehydrorhamnose 3,5-epimerase: rfbC (HXX25_09780).
(4) dTDP-4-dehydro-beta-L-rhamnose <=> dTDP-L-rhamnose. dTDP-L-rhamnose + NADP+ <=> dTDP-4-dehydro-beta-L-rhamnose + NADPH + H+ (R02777, EC 1.1.1.133). Catalysed by dTDP-4-dehydrorhamnose reductase: rfbD (HXX25_09775).

Cysteine biosynthesis, serine => cysteine (module M00021, complete in this genome)
(1) L-Serine <=> O-Acetyl-L-serine. L-Serine + Acetyl-CoA <=> O-Acetyl-L-serine + CoA (R00586, EC 2.3.1.30). Catalysed by serine O-acetyltransferase: cysE (HXX25_03235).
(2) O-Acetyl-L-serine + Hydrogen sulfide <=> L-Cysteine. O-Acetyl-L-serine + Hydrogen sulfide <=> L-Cysteine + Acetate (R00897, EC 2.5.1.47). Catalysed by cysteine synthase: HXX25_04960, cysK (HXX25_11095).

Riboflavin biosynthesis, plants and bacteria, GTP => riboflavin/FMN/FAD (module M00125, partly present)
(1) GTP <=> 2,5-Diamino-6-(5-phospho-D-ribosylamino)pyrimidin-4(3H)-one. GTP + 4 H2O <=> Formate + 2,5-Diamino-6-(5-phospho-D-ribosylamino)pyrimidin-4(3H)-one + 2 Orthophosphate (R00425, EC 3.5.4.25). Catalysed by 3,4-dihydroxy 2-butanone 4-phosphate synthase / GTP cyclohydrolase II: ribB (HXX25_05150).
(2) 2,5-Diamino-6-(5-phospho-D-ribosylamino)pyrimidin-4(3H)-one <=> 5-Amino-6-(5'-phosphoribosylamino)uracil. 2,5-Diamino-6-(5-phospho-D-ribosylamino)pyrimidin-4(3H)-one + H2O <=> 5-Amino-6-(5'-phosphoribosylamino)uracil + Ammonia (R03459, EC 3.5.4.26). Catalysed by diaminohydroxyphosphoribosylaminopyrimidine deaminase / 5-amino-6-(5-phosphoribosylamino)uracil reductase: ribD (HXX25_00050), HXX25_05160.
(3) 5-Amino-6-(5'-phosphoribosylamino)uracil <=> 5-Amino-6-(5'-phospho-D-ribitylamino)uracil. 5-Amino-6-(5'-phospho-D-ribitylamino)uracil + NADP+ <=> 5-Amino-6-(5'-phosphoribosylamino)uracil + NADPH + H+ (R03458, EC 1.1.1.193). Catalysed by diaminohydroxyphosphoribosylaminopyrimidine deaminase / 5-amino-6-(5-phosphoribosylamino)uracil reductase: ribD, HXX25_05160.
(4) 5-Amino-6-(5'-phospho-D-ribitylamino)uracil <=> 5-Amino-6-(1-D-ribitylamino)uracil. Reaction R07280. No gene is listed for this step.
(5) New starting compound: D-Ribulose 5-phosphate <=> L-3,4-Dihydroxybutan-2-one 4-phosphate. D-Ribulose 5-phosphate <=> L-3,4-Dihydroxybutan-2-one 4-phosphate + Formate (R07281, EC 4.1.99.12). Catalysed by 3,4-dihydroxy 2-butanone 4-phosphate synthase / GTP cyclohydrolase II: ribB.
(6) 5-Amino-6-(1-D-ribitylamino)uracil + L-3,4-Dihydroxybutan-2-one 4-phosphate <=> 6,7-Dimethyl-8-(D-ribityl)lumazine. 5-Amino-6-(1-D-ribitylamino)uracil + L-3,4-Dihydroxybutan-2-one 4-phosphate <=> 6,7-Dimethyl-8-(D-ribityl)lumazine + 2 H2O + Orthophosphate (R04457, EC 2.5.1.78). Catalysed by 6,7-dimethyl-8-ribityllumazine synthase: ribH (HXX25_05145).
(7) 6,7-Dimethyl-8-(D-ribityl)lumazine <=> Riboflavin. 2 6,7-Dimethyl-8-(D-ribityl)lumazine <=> Riboflavin + 5-Amino-6-(1-D-ribitylamino)uracil (R00066, EC 2.5.1.9). Catalysed by riboflavin synthase: HXX25_05155.
(8) Riboflavin <=> FMN. ATP + Riboflavin <=> ADP + FMN (R00549, EC 2.7.1.26). Catalysed by riboflavin kinase / FMN adenylyltransferase: HXX25_08390.
(9) FMN <=> FAD. ATP + FMN <=> Diphosphate + FAD (R00161, EC 2.7.7.2). Catalysed by riboflavin kinase / FMN adenylyltransferase: HXX25_08390.

C5 isoprenoid biosynthesis, non-mevalonate pathway (module M00096, partly present)
(1) D-Glyceraldehyde 3-phosphate + Pyruvate <=> 1-Deoxy-D-xylulose 5-phosphate. Pyruvate + D-Glyceraldehyde 3-phosphate <=> 1-Deoxy-D-xylulose 5-phosphate + CO2 (R05636, EC 2.2.1.7). Catalysed by 1-deoxy-D-xylulose-5-phosphate synthase: HXX25_07635.
(2) 1-Deoxy-D-xylulose 5-phosphate <=> 2-C-Methyl-D-erythritol 4-phosphate. 2-C-Methyl-D-erythritol 4-phosphate + NADP+ <=> 1-Deoxy-D-xylulose 5-phosphate + NADPH + H+ (R05688, EC 1.1.1.267). Catalysed by 1-deoxy-D-xylulose-5-phosphate reductoisomerase: HXX25_04485.
(3) 2-C-Methyl-D-erythritol 4-phosphate <=> 4-(Cytidine 5'-diphospho)-2-C-methyl-D-erythritol. 2-C-Methyl-D-erythritol 4-phosphate + CTP <=> 4-(Cytidine 5'-diphospho)-2-C-methyl-D-erythritol + Diphosphate (R05633, EC 2.7.7.60). Catalysed by 2-C-methyl-D-erythritol 4-phosphate cytidylyltransferase / 2-C-methyl-D-erythritol 2,4-cyclodiphosphate synthase: HXX25_04725.
(4) 4-(Cytidine 5'-diphospho)-2-C-methyl-D-erythritol <=> 2-Phospho-4-(cytidine 5'-diphospho)-2-C-methyl-D-erythritol. 4-(Cytidine 5'-diphospho)-2-C-methyl-D-erythritol + ATP <=> 2-Phospho-4-(cytidine 5'-diphospho)-2-C-methyl-D-erythritol + ADP (R05634, EC 2.7.1.148). Catalysed by 4-diphosphocytidyl-2-C-methyl-D-erythritol kinase: HXX25_07885.
(5) 2-Phospho-4-(cytidine 5'-diphospho)-2-C-methyl-D-erythritol <=> 2-C-Methyl-D-erythritol 2,4-cyclodiphosphate. 2-Phospho-4-(cytidine 5'-diphospho)-2-C-methyl-D-erythritol <=> 2-C-Methyl-D-erythritol 2,4-cyclodiphosphate + CMP (R05637, EC 4.6.1.12). Catalysed by 2-C-methyl-D-erythritol 4-phosphate cytidylyltransferase / 2-C-methyl-D-erythritol 2,4-cyclodiphosphate synthase: HXX25_04725.
(6) 2-C-Methyl-D-erythritol 2,4-cyclodiphosphate <=> 1-Hydroxy-2-methyl-2-butenyl 4-diphosphate. 2-C-Methyl-D-erythritol 2,4-cyclodiphosphate + 2 Reduced ferredoxin <=> 1-Hydroxy-2-methyl-2-butenyl 4-diphosphate + H2O + 2 Oxidized ferredoxin (R08689, EC 1.17.7.1). Catalysed by (E)-4-hydroxy-3-methylbut-2-enyl-diphosphate synthase: ispG (HXX25_01200). Alternatively: 1-Hydroxy-2-methyl-2-butenyl 4-diphosphate + H2O + Oxidized flavodoxin <=> 2-C-Methyl-D-erythritol 2,4-cyclodiphosphate + Reduced flavodoxin (R10859, EC 1.17.7.3). Catalysed by (E)-4-hydroxy-3-methylbut-2-enyl-diphosphate synthase: ispG.
(7) 1-Hydroxy-2-methyl-2-butenyl 4-diphosphate <=> Isopentenyl diphosphate. 1-Hydroxy-2-methyl-2-butenyl 4-diphosphate + 2 Reduced ferredoxin + 2 H+ <=> Isopentenyl diphosphate + 2 Oxidized ferredoxin + H2O (R05884, EC 1.17.7.4). Catalysed by 4-hydroxy-3-methylbut-2-en-1-yl diphosphate reductase: ispH (HXX25_08015).
(8) Isopentenyl diphosphate <=> Dimethylallyl diphosphate. Reaction R01123. No gene is listed for this step.

Ubiquinone biosynthesis, prokaryotes, chorismate (+ polyprenyl-PP) => ubiquinol (module M00117, partly present)
(1) Chorismate <=> 4-Hydroxybenzoate. Reaction R01302. No gene is listed for this step.
(2) 4-Hydroxybenzoate + all-trans-Polyprenyl diphosphate <=> 4-Hydroxy-3-polyprenylbenzoate. all-trans-Polyprenyl diphosphate + 4-Hydroxybenzoate <=> 4-Hydroxy-3-polyprenylbenzoate + Diphosphate (R05000, EC 2.5.1.39). Catalysed by 4-hydroxybenzoate polyprenyltransferase: HXX25_08145.
(3) 4-Hydroxy-3-polyprenylbenzoate <=> 2-Polyprenylphenol. 2-Polyprenylphenol + CO2 <=> 4-Hydroxy-3-polyprenylbenzoate (R04985, EC 4.1.1.98). Catalysed by 4-hydroxy-3-polyprenylbenzoate decarboxylase: HXX25_08195; flavin prenyltransferase: HXX25_09620.
(4) 2-Polyprenylphenol <=> 2-Polyprenyl-6-hydroxyphenol. Reaction R08768. No gene is listed for this step.
(5) 2-Polyprenyl-6-hydroxyphenol <=> 2-Polyprenyl-6-methoxyphenol. 2-Polyprenyl-6-hydroxyphenol + S-Adenosyl-L-methionine <=> 2-Polyprenyl-6-methoxyphenol + S-Adenosyl-L-homocysteine (R08769, EC 2.1.1.222). Catalysed by 2-polyprenyl-6-hydroxyphenyl methylase / 3-demethylubiquinone-9 3-methyltransferase: ubiG (HXX25_01180).
(6) 2-Polyprenyl-6-methoxyphenol <=> 2-Methoxy-6-all-trans-polyprenyl-1,4-benzoquinol. 2-Polyprenyl-6-methoxyphenol + Oxygen <=> 2-Methoxy-6-all-trans-polyprenyl-1,4-benzoquinol + H2O (R12658, EC 1.14.13.-). Catalysed by 2-octaprenyl-6-methoxyphenol hydroxylase: HXX25_12460.
(7) 2-Methoxy-6-all-trans-polyprenyl-1,4-benzoquinol <=> 5-Methoxy-2-methyl-3-(all-trans-polyprenyl)benzene-1,4-diol. S-Adenosyl-L-methionine + 2-Methoxy-6-all-trans-polyprenyl-1,4-benzoquinol <=> S-Adenosyl-L-homocysteine + 5-Methoxy-2-methyl-3-(all-trans-polyprenyl)benzene-1,4-diol (R09737, EC 2.1.1.201). Catalysed by demethylmenaquinone methyltransferase / 2-methoxy-6-polyprenyl-1,4-benzoquinol methylase: HXX25_11050.
(8) 5-Methoxy-2-methyl-3-(all-trans-polyprenyl)benzene-1,4-diol <=> 3-Demethylubiquinol. 5-Methoxy-2-methyl-3-(all-trans-polyprenyl)benzene-1,4-diol + Reduced acceptor + Oxygen <=> 3-Demethylubiquinol + Acceptor + H2O (R12067, EC 1.14.99.60). Catalysed by 3-demethoxyubiquinol 3-hydroxylase: HXX25_00870.
(9) 3-Demethylubiquinol <=> Ubiquinol. S-Adenosyl-L-methionine + 3-Demethylubiquinol <=> S-Adenosyl-L-homocysteine + Ubiquinol (R12657, EC 2.1.1.64). Catalysed by 2-polyprenyl-6-hydroxyphenyl methylase / 3-demethylubiquinone-9 3-methyltransferase: ubiG.

Heme biosynthesis, plants and bacteria, glutamate => heme (module M00121, partly present)
(1) L-Glutamate <=> L-Glutamyl-tRNA(Glu). tRNA(Glu) + L-Glutamate + ATP <=> L-Glutamyl-tRNA(Glu) + Diphosphate + AMP (R05578, EC 6.1.1.17). Catalysed by glutamyl-tRNA synthetase: HXX25_04535, HXX25_07135.
(2) L-Glutamyl-tRNA(Glu) <=> (S)-4-Amino-5-oxopentanoate. Reaction R04109. No gene is listed for this step.
(3) (S)-4-Amino-5-oxopentanoate <=> 5-Aminolevulinate. Reaction R02272. No gene is listed for this step.
(4) 5-Aminolevulinate <=> Porphobilinogen. 2 5-Aminolevulinate <=> Porphobilinogen + 2 H2O (R00036, EC 4.2.1.24). Catalysed by porphobilinogen synthase: hemB (HXX25_05210).
(5) Porphobilinogen <=> Hydroxymethylbilane. 4 Porphobilinogen + H2O <=> Hydroxymethylbilane + 4 Ammonia (R00084, EC 2.5.1.61). Catalysed by hydroxymethylbilane synthase: hemC (HXX25_11890).
(6) Hydroxymethylbilane <=> Uroporphyrinogen III. Hydroxymethylbilane <=> Uroporphyrinogen III + H2O (R03165, EC 4.2.1.75). Catalysed by uroporphyrinogen-III synthase: HXX25_11885.
(7) Uroporphyrinogen III <=> Coproporphyrinogen III. Uroporphyrinogen III <=> Coproporphyrinogen III + 4 CO2 (R03197, EC 4.1.1.37). Catalysed by uroporphyrinogen decarboxylase: HXX25_11565.
(8) Coproporphyrinogen III <=> Protoporphyrinogen IX. Coproporphyrinogen III + Oxygen <=> Protoporphyrinogen IX + 2 CO2 + 2 H2O (R03220, EC 1.3.3.3). Catalysed by coproporphyrinogen III oxidase: hemF (HXX25_01620).
(9) Protoporphyrinogen IX => Protoporphyrin. Protoporphyrinogen IX + 3 Acceptor <=> Protoporphyrin + 3 Reduced acceptor (R12605, EC 1.3.99.-). Catalysed by protoporphyrinogen IX oxidase: HXX25_11575.
(10) Protoporphyrin <=> Heme. Protoporphyrin + Fe2+ <=> Heme + 2 H+ (R00310, EC 4.98.1.1). Catalysed by protoporphyrin/coproporphyrin ferrochelatase: hemH (HXX25_11570).

Lysine biosynthesis, DAP aminotransferase pathway, aspartate => lysine (module M00527, partly present)
(1) L-Aspartate <=> 4-Phospho-L-aspartate. ATP + L-Aspartate <=> ADP + 4-Phospho-L-aspartate (R00480, EC 2.7.2.4). Catalysed by aspartate kinase: HXX25_01185.
(2) 4-Phospho-L-aspartate <=> L-Aspartate 4-semialdehyde. L-Aspartate 4-semialdehyde + Orthophosphate + NADP+ <=> 4-Phospho-L-aspartate + NADPH + H+ (R02291, EC 1.2.1.11). Catalysed by aspartate-semialdehyde dehydrogenase: HXX25_10680.
(3) L-Aspartate 4-semialdehyde <=> (2S,4S)-4-Hydroxy-2,3,4,5-tetrahydrodipicolinate. L-Aspartate 4-semialdehyde + Pyruvate <=> (2S,4S)-4-Hydroxy-2,3,4,5-tetrahydrodipicolinate + H2O (R10147, EC 4.3.3.7). Catalysed by 4-hydroxy-tetrahydrodipicolinate synthase: HXX25_05350.
(4) (2S,4S)-4-Hydroxy-2,3,4,5-tetrahydrodipicolinate <=> 2,3,4,5-Tetrahydrodipicolinate. 2,3,4,5-Tetrahydrodipicolinate + NAD+ + H2O <=> (2S,4S)-4-Hydroxy-2,3,4,5-tetrahydrodipicolinate + NADH + H+ (R04198, EC 1.17.1.8). Catalysed by 4-hydroxy-tetrahydrodipicolinate reductase: HXX25_11440. Alternatively: 2,3,4,5-Tetrahydrodipicolinate + NADP+ + H2O <=> (2S,4S)-4-Hydroxy-2,3,4,5-tetrahydrodipicolinate + NADPH + H+ (R04199, EC 1.17.1.8). Catalysed by 4-hydroxy-tetrahydrodipicolinate reductase: HXX25_11440.
(5) 2,3,4,5-Tetrahydrodipicolinate <=> LL-2,6-Diaminoheptanedioate. Reaction R07613. No gene is listed for this step.
(6) LL-2,6-Diaminoheptanedioate <=> meso-2,6-Diaminoheptanedioate (R02735, EC 5.1.1.7). Catalysed by diaminopimelate epimerase: HXX25_10870.
(7) meso-2,6-Diaminoheptanedioate <=> L-Lysine. Reaction R00451. No gene is listed for this step.

Shikimate pathway, phosphoenolpyruvate + erythrose-4P => chorismate (module M00022, partly present)
(1) Phosphoenolpyruvate + D-Erythrose 4-phosphate <=> 2-Dehydro-3-deoxy-D-arabino-heptonate 7-phosphate. Phosphoenolpyruvate + D-Erythrose 4-phosphate + H2O <=> 2-Dehydro-3-deoxy-D-arabino-heptonate 7-phosphate + Orthophosphate (R01826, EC 2.5.1.54). Catalysed by 3-deoxy-7-phosphoheptulonate synthase: HXX25_07150.
(2) 2-Dehydro-3-deoxy-D-arabino-heptonate 7-phosphate <=> 3-Dehydroquinate. 2-Dehydro-3-deoxy-D-arabino-heptonate 7-phosphate <=> 3-Dehydroquinate + Orthophosphate (R03083, EC 4.2.3.4). Catalysed by 3-dehydroquinate synthase: aroB (HXX25_01080).
(3) 3-Dehydroquinate <=> 3-Dehydroshikimate. 3-Dehydroquinate <=> 3-Dehydroshikimate + H2O (R03084, EC 4.2.1.10). Catalysed by 3-dehydroquinate dehydratase II: aroQ (HXX25_04015).
(4) 3-Dehydroshikimate <=> Shikimate. Reaction R02413. No gene is listed for this step.
(5) Shikimate <=> Shikimate 3-phosphate. ATP + Shikimate <=> ADP + Shikimate 3-phosphate (R02412, EC 2.7.1.71). Catalysed by shikimate kinase: HXX25_01085.
(6) Shikimate 3-phosphate <=> 5-O-(1-Carboxyvinyl)-3-phosphoshikimate. Phosphoenolpyruvate + Shikimate 3-phosphate <=> Orthophosphate + 5-O-(1-Carboxyvinyl)-3-phosphoshikimate (R03460, EC 2.5.1.19). Catalysed by 3-phosphoshikimate 1-carboxyvinyltransferase: aroA (HXX25_12585).
(7) 5-O-(1-Carboxyvinyl)-3-phosphoshikimate <=> Chorismate. 5-O-(1-Carboxyvinyl)-3-phosphoshikimate <=> Chorismate + Orthophosphate (R01714, EC 4.2.3.5). Catalysed by chorismate synthase: aroC (HXX25_07615).

Pantothenate biosynthesis, valine/L-aspartate => pantothenate (module M00119, partly present)
(1) L-Valine <=> 3-Methyl-2-oxobutanoic acid. L-Valine + 2-Oxoglutarate <=> 3-Methyl-2-oxobutanoic acid + L-Glutamate (R01214, EC 2.6.1.42). Catalysed by branched-chain amino acid aminotransferase: HXX25_02590, HXX25_08170.
(2) 3-Methyl-2-oxobutanoic acid <=> 2-Dehydropantoate. 5,10-Methylenetetrahydrofolate + 3-Methyl-2-oxobutanoic acid + H2O <=> Tetrahydrofolate + 2-Dehydropantoate (R01226, EC 2.1.2.11). Catalysed by 3-methyl-2-oxobutanoate hydroxymethyltransferase: panB (HXX25_03705).
(3) 2-Dehydropantoate <=> (R)-Pantoate. Reaction R02472. No gene is listed for this step.
(4) New starting compound: L-Aspartate <=> beta-Alanine. L-Aspartate <=> beta-Alanine + CO2 (R00489, EC 4.1.1.11). Catalysed by aspartate 1-decarboxylase: HXX25_02020.
(5) (R)-Pantoate + beta-Alanine <=> Pantothenate. ATP + (R)-Pantoate + beta-Alanine <=> AMP + Diphosphate + Pantothenate (R02473, EC 6.3.2.1). Catalysed by pantoate--beta-alanine ligase: HXX25_05925.

Ornithine-ammonia cycle (module M00978, partly present)
(1) Ammonia <=> L-Glutamine. ATP + L-Glutamate + Ammonia <=> ADP + Orthophosphate + L-Glutamine (R00253, EC 6.3.1.2). Catalysed by glutamine synthetase: glnA (HXX25_04185).
(2) L-Glutamine <=> Carbamoyl phosphate. 2 ATP + L-Glutamine + HCO3- + H2O <=> 2 ADP + Orthophosphate + L-Glutamate + Carbamoyl phosphate (R00575, EC 6.3.5.5). Catalysed by carbamoyl-phosphate synthase small subunit: carA (HXX25_01975).
(3) Carbamoyl phosphate <=> L-Citrulline. Reaction R01398. No gene is listed for this step.
(4) L-Citrulline <=> N-(L-Arginino)succinate. ATP + L-Citrulline + L-Aspartate <=> AMP + Diphosphate + N-(L-Arginino)succinate (R01954, EC 6.3.4.5). Catalysed by argininosuccinate synthase: HXX25_12090.
(5) N-(L-Arginino)succinate <=> L-Arginine. N-(L-Arginino)succinate <=> Fumarate + L-Arginine (R01086, EC 4.3.2.1). Catalysed by argininosuccinate lyase: argH (HXX25_00805).
(6) L-Arginine <=> CO2 + Ammonia. Reaction R13308. No gene is listed for this step.

C10-C20 isoprenoid biosynthesis, bacteria (module M00364, partly present)
(1) Dimethylallyl diphosphate + Isopentenyl diphosphate <=> Geranyl diphosphate. Dimethylallyl diphosphate + Isopentenyl diphosphate <=> Diphosphate + Geranyl diphosphate (R01658, EC 2.5.1.1). Catalysed by farnesyl diphosphate synthase: HXX25_07640.
(2) Geranyl diphosphate + Isopentenyl diphosphate <=> trans,trans-Farnesyl diphosphate. Geranyl diphosphate + Isopentenyl diphosphate <=> Diphosphate + trans,trans-Farnesyl diphosphate (R02003, EC 2.5.1.10). Catalysed by farnesyl diphosphate synthase: HXX25_07640.
(3) trans,trans-Farnesyl diphosphate + Isopentenyl diphosphate <=> Geranylgeranyl diphosphate. Reaction R02061. No gene is listed for this step.

Further reactions
7,9,12-Octaketide intermediate 3 <=> Octaketide bicyclic intermediate. 7,9,12-Octaketide intermediate 3 <=> Octaketide bicyclic intermediate + H2O (R09305, EC 4.-.-.-). Catalysed by cyclase: HXX25_11120.
Geranylgeranyl diphosphate <=> Prephytoene diphosphate. 2 Geranylgeranyl diphosphate <=> Diphosphate + Prephytoene diphosphate (R02065, EC 2.5.1.32). Catalysed by 15-cis-phytoene synthase: HXX25_06920.
Prephytoene diphosphate <=> 15-cis-Phytoene. Prephytoene diphosphate <=> Diphosphate + 15-cis-Phytoene (R04218, EC 2.5.1.32). Catalysed by 15-cis-phytoene synthase: HXX25_06920.
Acetyl-CoA <=> Acetoacetyl-CoA. 2 Acetyl-CoA <=> CoA + Acetoacetyl-CoA (R00238, EC 2.3.1.9). Catalysed by acetyl-CoA C-acetyltransferase: HXX25_01435, HXX25_02065, HXX25_08525.
trans-Anhydromevalonate 5-phosphate <=> Isopentenyl phosphate. trans-Anhydromevalonate 5-phosphate <=> Isopentenyl phosphate + CO2 (R12895, EC 4.1.1.126). Catalysed by flavin prenyltransferase: HXX25_09620.
1,4-Dihydroxy-2-naphthoyl-CoA <=> 1,4-Dihydroxy-2-naphthoate. 1,4-Dihydroxy-2-naphthoyl-CoA + H2O <=> 1,4-Dihydroxy-2-naphthoate + CoA (R07262, EC 3.1.2.28). Catalysed by 1,4-dihydroxy-2-naphthoyl-CoA hydrolase: HXX25_11655.
(S)-3-Methyl-2-oxopentanoic acid <=> L-Isoleucine. L-Isoleucine + 2-Oxoglutarate <=> (S)-3-Methyl-2-oxopentanoic acid + L-Glutamate (R02199, EC 2.6.1.42). Catalysed by branched-chain amino acid aminotransferase: HXX25_02590, HXX25_08170.
2-Phosphoglycolate <=> Glycolate. 2-Phosphoglycolate + H2O <=> Glycolate + Orthophosphate (R01334, EC 3.1.3.18). Catalysed by phosphoglycolate phosphatase: HXX25_06110, HXX25_07180.
Glycine <=> L-Serine. 5,10-Methylenetetrahydrofolate + Glycine + H2O <=> Tetrahydrofolate + L-Serine (R00945, EC 2.1.2.1). Catalysed by glycine hydroxymethyltransferase: HXX25_05170.
Glycine <=> Ammonia. Glycine + Tetrahydrofolate + NAD+ <=> 5,10-Methylenetetrahydrofolate + Ammonia + CO2 + NADH + H+ (R01221, EC 1.4.1.27). Catalysed by glycine cleavage system P protein (glycine dehydrogenase) subunit 1: gcvPA (HXX25_07990); glycine cleavage system P protein (glycine dehydrogenase) subunit 2: gcvPB (HXX25_07985); dihydrolipoyl dehydrogenase: lpdA (HXX25_01480), lpdA (HXX25_04675), lpdA (HXX25_12830); glycine cleavage system T protein (aminomethyltransferase): gcvT (HXX25_08000); glycine cleavage system H protein: gcvH (HXX25_07995).
Demethylmenaquinol <=> Menaquinol. Demethylmenaquinol + S-Adenosyl-L-methionine <=> Menaquinol + S-Adenosyl-L-homocysteine (R09736, EC 2.1.1.163). Catalysed by demethylmenaquinone methyltransferase / 2-methoxy-6-polyprenyl-1,4-benzoquinol methylase: HXX25_11050.
D-Fructose 6-phosphate <=> D-Mannose 6-phosphate. D-Mannose 6-phosphate <=> D-Fructose 6-phosphate (R00772, EC 5.3.1.8). Catalysed by mannose-1-phosphate guanylyltransferase / mannose-6-phosphate isomerase: cpsB (HXX25_00240).
D-Mannose 6-phosphate <=> D-Mannose 1-phosphate (R01818, EC 5.4.2.8). Catalysed by phosphomannomutase / phosphoglucomutase: HXX25_00070.
D-Mannose 1-phosphate <=> GDP-mannose. GTP + D-Mannose 1-phosphate <=> Diphosphate + GDP-mannose (R00885, EC 2.7.7.13). Catalysed by mannose-1-phosphate guanylyltransferase / mannose-6-phosphate isomerase: cpsB.
Glycine <=> 5-Aminolevulinate. Succinyl-CoA + Glycine <=> 5-Aminolevulinate + CoA + CO2 (R00830, EC 2.3.1.37). Catalysed by 5-aminolevulinate synthase: hemA (HXX25_05185).
Anthranilate <=> Anthraniloyl-CoA. ATP + Anthranilate + CoA <=> AMP + Diphosphate + Anthraniloyl-CoA (R00982, EC 6.2.1.32). Catalysed by 2-aminobenzoate-CoA ligase: HXX25_09870.
Anthraniloyl-CoA <=> 2-Methylquinolin-4-ol. Anthraniloyl-CoA + 2 Malonyl-CoA <=> 2-Methylquinolin-4-ol + 3 CO2 + 3 CoA (R12049, EC 2.3.1.-). Catalysed by acyl carrier protein: HXX25_03795.
Indoleglycerol phosphate <=> Indole. Indoleglycerol phosphate <=> Indole + D-Glyceraldehyde 3-phosphate (R02340, EC 4.2.1.20). Catalysed by tryptophan synthase alpha chain: HXX25_12615; tryptophan synthase beta chain: trpB.
L-Methionine <=> S-Adenosyl-L-methionine. Orthophosphate + Diphosphate + S-Adenosyl-L-methionine <=> ATP + L-Methionine + H2O (R00177, EC 2.5.1.6). Catalysed by S-adenosylmethionine synthetase: HXX25_11225.
L-Tryptophan <=> 7-Chloro-L-tryptophan. L-Tryptophan + FADH2 + Cl- + Oxygen + H+ <=> 7-Chloro-L-tryptophan + FAD + 2 H2O (R09570, EC 1.14.19.9). Catalysed by tryptophan 7-halogenase: HXX25_10225, HXX25_10230, HXX25_10235, HXX25_10240.
O-Phospho-L-homoserine <=> L-Threonine. O-Phospho-L-homoserine + H2O <=> L-Threonine + Orthophosphate (R01466, EC 4.2.3.1). Catalysed by threonine synthase: HXX25_03115.
Chorismate <=> Prephenate (R01715, EC 5.4.99.5). Catalysed by chorismate mutase / prephenate dehydratase: HXX25_04255.
Prephenate <=> Phenylpyruvate. Prephenate <=> Phenylpyruvate + H2O + CO2 (R01373, EC 4.2.1.51). Catalysed by chorismate mutase / prephenate dehydratase: HXX25_04255.
Phenylpyruvate <=> L-Phenylalanine. L-Phenylalanine + 2-Oxoglutarate <=> Phenylpyruvate + L-Glutamate (R00694, EC 2.6.1.1, 2.6.1.9). Catalysed by aspartate aminotransferase: HXX25_01905; histidinol-phosphate aminotransferase: HXX25_00760.
L-Arogenate <=> L-Phenylalanine. L-Arogenate <=> L-Phenylalanine + H2O + CO2 (R00691, EC 4.2.1.51). Catalysed by chorismate mutase / prephenate dehydratase: HXX25_04255.
L-Glutamate + L-Cysteine => gamma-L-Glutamyl-L-cysteine. ATP + L-Glutamate + L-Cysteine <=> ADP + Orthophosphate + gamma-L-Glutamyl-L-cysteine (R00894, EC 6.3.2.2). Catalysed by glutamate---cysteine ligase: HXX25_08135.
trans,trans-Farnesyl diphosphate <=> di-trans,poly-cis-Undecaprenyl diphosphate. trans,trans-Farnesyl diphosphate + 8 Isopentenyl diphosphate <=> di-trans,poly-cis-Undecaprenyl diphosphate + 8 Diphosphate (R06447, EC 2.5.1.31). Catalysed by undecaprenyl diphosphate synthase: HXX25_04475.
trans,trans-Farnesyl diphosphate <=> all-trans-Octaprenyl diphosphate. trans,trans-Farnesyl diphosphate + 5 Isopentenyl diphosphate <=> all-trans-Octaprenyl diphosphate + 5 Diphosphate (R09248, EC 2.5.1.90). Catalysed by octaprenyl-diphosphate synthase: HXX25_07875.
Acyl-carrier protein + Malonyl-CoA <=> Malonyl-[acyl-carrier protein]. Malonyl-CoA + Acyl-carrier protein <=> CoA + Malonyl-[acyl-carrier protein] (R01626, EC 2.3.1.39). Catalysed by [acyl-carrier-protein] S-malonyltransferase: fabD (HXX25_03785).
Acetyl-CoA <=> Malonyl-CoA. ATP + Acetyl-CoA + HCO3- <=> ADP + Orthophosphate + Malonyl-CoA (R00742, EC 6.4.1.2). Catalysed by acetyl-CoA carboxylase, biotin carboxylase subunit: accC (HXX25_04005); acetyl-CoA carboxylase carboxyl transferase subunit alpha: HXX25_01105; acetyl-CoA carboxylase carboxyl transferase subunit beta: HXX25_12620; acetyl-CoA carboxylase biotin carboxyl carrier protein: accB (HXX25_04010).
Acetate <=> Acetyl-CoA. ATP + Acetate + CoA <=> AMP + Diphosphate + Acetyl-CoA (R00235, EC 6.2.1.1). Catalysed by acetyl-CoA synthetase: acs (HXX25_11710).
cis-beta-D-Glucosyl-2-hydroxycinnamate <=> cis-2-Hydroxycinnamate. cis-beta-D-Glucosyl-2-hydroxycinnamate + H2O <=> cis-2-Hydroxycinnamate + D-Glucose (R04998, EC 3.2.1.21). Catalysed by beta-glucosidase: HXX25_10215, HXX25_10255.
Malonyl-CoA <=> Dodecanoyl-[acyl-carrier protein]. Malonyl-CoA + Acetyl-CoA <=> Dodecanoyl-[acyl-carrier protein] (R11671). Catalysed by 3-oxoacyl-[acyl-carrier protein] reductase: fabG (HXX25_03790), HXX25_05835, HXX25_09555; enoyl-[acyl-carrier protein] reductase I: HXX25_11140; [acyl-carrier-protein] S-malonyltransferase: fabD.
L-Aspartate <=> Oxaloacetate. L-Aspartate + 2-Oxoglutarate <=> Oxaloacetate + L-Glutamate (R00355, EC 2.6.1.1). Catalysed by aspartate aminotransferase: HXX25_01905.
Oxaloacetate <=> Phosphoenolpyruvate. ATP + Oxaloacetate <=> ADP + Phosphoenolpyruvate + CO2 (R00341, EC 4.1.1.49). Catalysed by phosphoenolpyruvate carboxykinase (ATP): HXX25_03360.
Pyruvate <=> Acetyl-CoA. Pyruvate + CoA + NAD+ <=> Acetyl-CoA + CO2 + NADH + H+ (R00209, EC 1.2.1.104). Catalysed by pyruvate dehydrogenase E1 component subunit alpha: pdhA (HXX25_04630); pyruvate dehydrogenase E1 component subunit beta: HXX25_04645; dihydrolipoyl dehydrogenase: lpdA; pyruvate dehydrogenase E2 component (dihydrolipoyllysine-residue acetyltransferase): HXX25_04660.
